model_modified (SysBioChalmers/EnzymeConstrained_humanModels): Fructose and mannose metabolism
Organism: Homo sapiens
15 reactions and 20 genes.

1. HMR_4315, EC 1.1.1.14
   D-glucitol + NAD+ <-> fructose + H+ + NADH  (cytosol)
   Genes: SORD

2. HMR_4319, EC 2.7.1.1
   ATP + fructose -> ADP + fructose-6-phosphate + H+  (cytosol)
   Genes: HK1 or HK2
   Evidence: PMID 16906315, 7061426, 7150652, 8717435

3. HMR_4297, EC 2.7.1.105
   ATP + fructose-6-phosphate -> ADP + fructose-2,6-bisphosphate + H+  (cytosol)
   Genes: PFKFB4 or PFKFB3
   Evidence: PMID 7506254, 7688733

4. HMR_4706, EC 3.1.3.46, 3.1.3.11
   fructose-2,6-bisphosphate + H2O -> fructose-6-phosphate + Pi  (cytosol)
   Genes: TIGAR or DLX4 or PFKFB4 or PFKFB3
   Evidence: PMID 11245921, 12379646, 15170386, 15581487, 16316985, 2837207

5. HMR_4383, EC 5.3.1.8
   fructose-6-phosphate <-> mannose-6-phosphate  (cytosol)
   Genes: MPI
   Evidence: PMID 10571009, 12231825, 15033941, 2085314, 7702210, 8381960

6. HMR_4385, EC 5.4.2.8
   mannose-6-phosphate -> mannose-1-phosphate  (cytosol)
   Genes: POLR3H or PMM1 or ENSG00000140650
   Evidence: PMID 10593562, 12889654, 15361947

7. HMR_4386, EC 2.7.7.22, 2.7.7.13
   GDP + H+ + mannose-1-phosphate -> GDP-mannose + Pi  (cytosol)
   Genes: GMPPA or RNF123 or GMPPB or AMIGO3
   Evidence: PMID 13876695

8. HMR_4399, EC 4.2.1.47
   GDP-mannose -> GDP-4-dehydro-6-deoxy-D-mannose + H2O  (cytosol)
   Genes: GMDS
   Evidence: PMID 9893952

9. HMR_4400, EC 1.1.1.271
   GDP-4-dehydro-6-deoxy-D-mannose + H+ + NADH -> GDP-L-fucose + NAD+  (cytosol)
   Genes: GFUS
   Evidence: PMID 10410995, 2428310, 9603974

10. HMR_4401, EC 2.7.7.30
   GDP-L-fucose + PPi <-> GTP + H+ + L-fucose-1-phosphate  (cytosol)
   Genes: FPGT
   Evidence: PMID 5646162, 6251080

11. HMR_4402, EC 2.7.1.52
   6-deoxy-L-galactose + ATP <-> ADP + H+ + L-fucose-1-phosphate  (cytosol)
   Genes: FCSK
   Evidence: PMID 12056818, 12413479

12. HMR_8768, EC 1.1.1.271
   GDP-4-dehydro-6-deoxy-D-mannose + H+ + NADPH -> GDP-L-fucose + NADP+  (cytosol)
   Genes: GFUS

13. HMR_4387, EC 2.7.7.13
   GTP + H+ + mannose-1-phosphate -> GDP-mannose + PPi  (cytosol)
   Genes: GMPPA or GMPPB or AMIGO3
   Evidence: PMID 10025667, 8549746, 9451026

14. HMR_4316, EC 1.1.1.21
   D-glucitol + NADP+ <-> glucose + H+ + NADPH  (cytosol)
   Genes: AKR1B1

15. HMR_4490, EC 2.7.1.1
   ATP + mannose -> ADP + H+ + mannose-6-phosphate  (cytosol)
   Genes: HK1 or HK2
   Evidence: PMID 16906315, 7061426, 7150652, 8717435

Genes: PFKFB4, PFKFB3, SORD, AKR1B1, HK1, HK2, MPI, POLR3H, PMM1, ENSG00000140650, GMPPA, RNF123, GMPPB, AMIGO3, GMDS, GFUS, FPGT, FCSK, TIGAR, DLX4